bacterial bioluminescence in Enterobacter hormaechei
Subsystem of Enterobacter-Hormaechei (paromita98/RECONSTRUCTION-OF-GENOME-SCALE-METABOLIC-MODEL), a genome-scale metabolic model of Enterobacter hormaechei. It holds 22 reactions and 4 genes.

- H2O + Palmitoyl-CoA → H+ + CoA + Palmitate in the cytosol. Palmitoyl-CoA hydrolase (EC 3.1.2.2), encoded by NZ_CP035385_1_1106797_1106177. KEGG R01274; MetaNetX MNXR99131.
- 2 H+ + NADH + FMN → NAD + FMNH2 in the cytosol. FMNH2:NAD+ oxidoreductase (EC 1.5.1.42), encoded by NZ_CP035385_1_1636259_1635789. KEGG R05705; MetaNetX MNXR99607.
- 2 H+ + NADPH + FMN → NADP + FMNH2 in the cytosol. FMNH2:NADP+ oxidoreductase (EC 1.5.1.38), encoded by NZ_CP035385_1_1593381_1592842. KEGG R05706; MetaNetX MNXR99597.
- H2O + Dodecanoyl-ACP → H+ + ACP + ddca in the cytosol. Dodecanoyl-[acyl-carrier-protein] hydrolase (EC 3.1.2.14), encoded by NZ_CP035385_1_1099935_1097443 or NZ_CP035385_1_1106797_1106177. KEGG R04014; MetaNetX MNXR108591.
- H2O + Decanoyl-ACP → H+ + ACP + Decanoate in the cytosol. fatty-acyl-ACP hydrolase (EC 3.1.2.14), encoded by NZ_CP035385_1_1106797_1106177. KEGG R08158; MetaNetX MNXR111735.
- H2O + Myristoyl-ACP → H+ + ACP + Myristic acid in the cytosol. fatty-acyl-ACP hydrolase (EC 3.1.2.14), encoded by NZ_CP035385_1_1106797_1106177. KEGG R08159; MetaNetX MNXR111736.
- H2O + Octanoyl-ACP → H+ + ACP + octanoate in the cytosol. fatty-acyl-ACP hydrolase (EC 3.1.2.14), encoded by NZ_CP035385_1_1106797_1106177. KEGG R08157; MetaNetX MNXR111734.
- H2O + Decanoyl-CoA → H+ + CoA + Decanoate in the cytosol. decanoyl-CoA hydrolase (EC 3.1.2.2), encoded by NZ_CP035385_1_1106797_1106177. MetaNetX MNXR122908.
- H2O + Lauroyl-CoA → H+ + CoA + ddca in the cytosol. lauroyl-CoA hydrolase (EC 3.1.2.2), encoded by NZ_CP035385_1_1106797_1106177. MetaNetX MNXR122907.
- H2O + Myristoyl-CoA → H+ + CoA + Myristic acid in the cytosol. myristoyl-CoA hydrolase (EC 3.1.2.2), encoded by NZ_CP035385_1_1106797_1106177. MetaNetX MNXR122906.
- H2O + strcoa → H+ + CoA + ocdca in the cytosol. Stearoyl-CoA hydrolase (EC 3.1.2.2), encoded by NZ_CP035385_1_1106797_1106177. KEGG R08174; MetaNetX MNXR99133.
- H2O + Octadecanoyl-ACP → H+ + ACP + ocdca in the cytosol. fatty-acyl-ACP hydrolase (EC 3.1.2.14), encoded by NZ_CP035385_1_1106797_1106177.
- H2O + Icosanoyl-CoA → 2 H+ + CoA + Arachidic acid in the cytosol. Icosanoyl-CoA hydrolase (EC 3.1.2.2), encoded by NZ_CP035385_1_1106797_1106177. KEGG R08175; MetaNetX MNXR111749.
- H2O + Oleoyl-CoA → H+ + CoA + Oleate in the cytosol. Oleoyl-CoA hydrolase (EC 3.1.2.2), encoded by NZ_CP035385_1_1106797_1106177. KEGG R08176; MetaNetX MNXR111750.
- H2O + Linoleoyl-CoA → 2 H+ + CoA + Linoleate in the cytosol. Linoleoyl-CoA hydrolase (EC 3.1.2.2), encoded by NZ_CP035385_1_1106797_1106177. KEGG R08177; MetaNetX MNXR99136.
- H2O + alpha-Linolenoyl-CoA → 2 H+ + CoA + Linolenate in the cytosol. rxn11713 (EC 3.1.2.2), encoded by NZ_CP035385_1_1106797_1106177. KEGG R08178; MetaNetX MNXR99138.
- H2O + (5Z,8Z,11Z,14Z,17Z)-Icosapentaenoyl-CoA → 2 H+ + CoA + Eicosapentaenoic acid in the cytosol. rxn11714 (EC 3.1.2.2), encoded by NZ_CP035385_1_1106797_1106177. KEGG R08179; MetaNetX MNXR111751.
- H2O + (4Z,7Z,10Z,13Z,16Z,19Z)-Docosahexaenoyl-CoA → 2 H+ + CoA + Docosahexaenoic acid in the cytosol. rxn11715 (EC 3.1.2.2), encoded by NZ_CP035385_1_1106797_1106177. KEGG R08180; MetaNetX MNXR111752.
- H2O + gamma-Linolenoyl-CoA → 2 H+ + CoA + Gamolenic acid in the cytosol. rxn11716 (EC 3.1.2.2), encoded by NZ_CP035385_1_1106797_1106177. KEGG R08181; MetaNetX MNXR111753.
- H2O + 8,11,14-Icosatrienoyl-CoA → 2 H+ + CoA + 8,11,14-Icosatrienoate in the cytosol. rxn11717 (EC 3.1.2.2), encoded by NZ_CP035385_1_1106797_1106177. KEGG R08182; MetaNetX MNXR111754.
- H2O + Arachidonyl-CoA → 2 H+ + CoA + Arachidonate in the cytosol. rxn11718 (EC 3.1.2.2), encoded by NZ_CP035385_1_1106797_1106177. KEGG R08183; MetaNetX MNXR111755.
- H2O + Stearoyl-[acyl-carrier protein] → H+ + ACP + ocdca in the cytosol. RXN-9548 (EC 3.1.2.14), encoded by NZ_CP035385_1_1106797_1106177.

Genes: NZ_CP035385_1_1106797_1106177, NZ_CP035385_1_1636259_1635789, NZ_CP035385_1_1593381_1592842, NZ_CP035385_1_1099935_1097443